AGORA2 Enterococcus faecalis B4267, a genome-scale metabolic model of Enterococcus faecalis B4267: subsystems with one or two reactions

Benzoate degradation
1. 4-oxalocrotonate tautomerase (2HMCOXT), EC 5.3.2.6
   2-Hydroxymuconate <=> 4-Oxalocrotonate  (cytosol)
   Genes: SQE_RS16810
2. 4-carboxymuconolactone decarboxylase (CMLDC), EC 4.1.1.44
   2-Carboxy-2,5-dihydro-5-oxofuran-2-acetate + H+ => 5-Oxo-4,5-dihydrofuran-2-acetate + CO2  (cytosol)
   Genes: SQE_RS17450

Vitamin B6 metabolism
1. 4-Hydroxy-L-threonine synthase (4HTHRS), EC 4.2.3.1
   H2O + O-Phospho-4-hydroxy-L-threonine => 4-Hydroxy-L-threonine + phosphate  (cytosol)
   Genes: SQE_RS14920
2. Pyridoxal Kinase (PYDXK), EC 2.7.1.35
   ATP + Pyridoxal => ADP + H+ + Pyridoxal 5-phosphate  (cytosol)

Aminobenzoate degradation
1. 4-Nitrophenyl phosphate phosphohydrolase (4NTPPH2), EC 3.1.3.1, 3.1.3.2, 3.1.3.41
   4-nitrophenyl phosphate(2-) + H2O => H+ + phosphate + 4-Hydroxynitrobenzene, p-Nitrophenol  (cytosol)
   Genes: SQE_RS17795

Ascorbate and aldarate metabolism
1. L-ascorbate 6-phosphate lactonase (ASCBPL), EC 3.1.1.-
   L-ascorbate-6-phosphate + H2O => 3-keto-L-gulonate-6-phosphate + H+  (cytosol)
   Genes: SQE_RS08965

Beta-alanine metabolism
1. Aspartate 1-Decarboxylase (ASP1DC), EC 4.1.1.11, 4.1.1.15
   L-aspartate + H+ => beta-alanine + CO2  (cytosol)
   Genes: 1157404.3.1873.peg

Biotin metabolism
1. biotin-carboxyl-carrier-protein:carbon-dioxide ligase (ADP-forming) (BTNCLi)
   Holocarboxylase (biotin covalent bound to Lys residue of apoC) + ATP + Bicarbonate => ADP + Carboxybiotin-carboxyl-carrier protein + H+ + phosphate  (cytosol)
   Genes: SQE_RS16905 and SQE_RS16895 and SQE_RS19030 and unknown gene

Nucleotide sugar metabolism
1. Glucose-1-Phosphate Thymidylyltransferase (G1PTT), EC 2.7.7.24
   dTTP + D-Glucose 1-phosphate + H+ => dTDP-glucose(2-) + Diphosphate  (cytosol)
   Genes: SQE_RS14090
2. DTDPglucose 4, 6-Dehydratase (TDPGDH), EC 4.2.1.46
   dTDP-glucose(2-) => dTDP-4-dehydro-6-deoxy-alpha-D-glucose(2-) + H2O  (cytosol)
   Genes: SQE_RS14080 or SQE_RS13995

Heparan sulfate degradation
1. B-galactosidase (Lactulose) (GALASE_LACTL)
   H2O + Lactulose => D-Fructose + D-Galactose  (cytosol)
   Genes: 1157404.3.1867_15.peg or 1157404.3.2584_12.peg or 1157404.3.874_15.peg

tRNA Charging
1. glutamyl-tRNA reductase (GLUTRR), EC 1.2.1.70
   L-Glutamyl-tRNA(Glu) + H+ + NADPH => L-Glutamate 1-semialdehyde + NADP+ + tRNA (Glu)  (cytosol)
2. Glutamyl-tRNA synthetase (GLUTRS), EC 6.1.1.17
   ATP + L-glutamate + tRNA (Glu) => AMP + L-Glutamyl-tRNA(Glu) + Diphosphate  (cytosol)
   Genes: SQE_RS04445

Tetrahydrobiopterin metabolism
1. GTP Cyclohydrolase I (GTPCI), EC 3.5.4.16
   GTP + H2O => 7,8-dihydroneopterin 3-triphosphate(4-) + Formate + H+  (cytosol)
   Genes: 1157404.3.3180_1.peg

Miscellaneous
1. Carboxylic Acid Dissociation (H2CO3D), EC 4.2.1.1
   CO2 + H2O <=> H+ + Bicarbonate  (cytosol)

Selenoamino acid metabolism
1. Cystathionine Gamma-Lyase (HMR_7137), EC 4.4.1.1
   H2O + selenomethionine <=> 2-Oxobutanoate + Methaneselenol + Ammonium  (cytosol)
   Genes: 1157404.3.286.peg
2. Selenophosphate Synthase (SELNPS), EC 2.7.9.3
   ATP + H2O + Selenide => AMP + phosphate + Selenophosphate  (cytosol)
   Genes: SQE_RS15450

Biosynthesis of siderophore group nonribosomal peptides
1. isochorismatase (ICHORT), EC 3.3.2.1
   H2O + Isochorismate => 2,3-Dihydro-2,3-dihydroxybenzoate + Pyruvate  (cytosol)
   Genes: SQE_RS18355

Unassigned
1. Oxaloacetate Decarboxylase (OAADC), EC 1.1.1.38, 1.1.1.40, 4.1.1.-, 4.1.1.3
   H+ + Oxaloacetate => CO2 + Pyruvate  (cytosol)
   Genes: SQE_RS04165 or SQE_RS04205 or SQE_RS04200 or SQE_RS04160
2. ATP:(R)-Glycerate 3-Phosphotransferase Ec:2.7.1.31 (r0339)
   ATP + D-glycerate => 3-Phospho-D-glycerate + ADP + H+  (cytosol)
   Genes: SQE_RS15810

Oxidative phosphorylation
1. Inorganic Diphosphatase (PPA), EC 3.6.1.1
   H2O + Diphosphate => H+ + 2 phosphate  (cytosol)
   Genes: SQE_RS11315

Lipoate metabolism
1. RE1944 (RE1944C), EC 2.3.1.65
   ATP + Lipoate <=> lipoyl-AMP(1-) + Diphosphate  (cytosol)
   Genes: SQE_RS06630 or SQE_RS16245

Lipopolysaccharide biosynthesis
1. dTDP-4-dehydrorhamnose reductase, reversible (TDPDRRr), EC 1.1.1.133
   dTDP-4-dehydro-6-deoxy-L-mannose(2-) + H+ + NADPH <=> dTDP-L-rhamnose + NADP+  (cytosol)
   Genes: SQE_RS14075

Others
1. Peptide-methionine thioredoxin-disulfide S-oxidoreductase (TRDOXOX)
   H2O + Peptide-L-methionine + Oxidized thioredoxin <=> Peptide-L-methionine (R)-S-oxide + Reduced thioredoxin  (cytosol)
   Genes: SQE_RS18685

Sulfur metabolism
1. Thioredoxin reductase (EC 1.8.1.9) (TRDRr)
   H+ + NADPH + Oxidized thioredoxin <=> NADP+ + Reduced thioredoxin  (cytosol)
   Genes: SQE_RS17020 or SQE_RS10010